AGORA2 Escherichia coli KTE127: Aminobenzoate degradation
Organism: Escherichia coli KTE127
6 reactions and 8 genes.

- 4-hydroxybenzoate + H+ <-> CO2 + Phenol in the cytosol. 4 hydroxybenzoate carboxy lyase phenol forming, encoded by A1YE_RS21880. MetaNetX MNXR7063.
- 4-nitrophenyl phosphate(2-) + H2O -> H+ + phosphate + 4-Hydroxynitrobenzene, p-Nitrophenol in the cytosol. 4-Nitrophenyl phosphate phosphohydrolase (EC 3.1.3.1, 3.1.3.2, 3.1.3.41), encoded by (A1YE_RS18495 or WP_000814390.1) or WP_000114248.1. MetaNetX MNXR6332.
- anthranilate + ATP <-> N-Adenylylanthranilate + Diphosphate in the cytosol. ATP:anthranilate N-adenylyltransferase, encoded by A1YE_RS19720.
- 4-Aminobenzoate + 2 H+ + NADPH + O2 -> 4-Aminophenol + CO2 + H2O + NADP+ in the cytosol. 4-aminobenzoate,NADPH:oxygen oxidoreductase (1-hydroxylating, decarboxylating), encoded by WP_001175460.1 or A1YE_RS20810.
- 4-Aminobenzoate + 2 H+ + NADH + O2 -> 4-Aminophenol + CO2 + H2O + NAD+ in the cytosol. 4-aminobenzoate,NADH:oxygen oxidoreductase (1-hydroxylating, decarboxylating), encoded by WP_001175460.1 or A1YE_RS20810.
- Benzamide + H2O -> benzoate + Ammonium in the cytosol. Acylamide aminohydrolase (EC 3.5.1.4), encoded by A1YE_RS19340. MetaNetX MNXR93869.

Genes: A1YE_RS21880, A1YE_RS18495, WP_000814390.1, WP_000114248.1, A1YE_RS19720, WP_001175460.1, A1YE_RS20810, A1YE_RS19340